Aminosugar metabolism in Streptococcus agalactiae CCUG 37741
Subsystem of AGORA2 Streptococcus agalactiae CCUG 37741, a genome-scale metabolic model of Streptococcus agalactiae CCUG 37741, version 2.01. It holds 17 reactions and 22 genes.

reaction | equation | compartment | EC | gene rule | PMID
Hexosaminidase | N,N-diacetylchitobiose + H2O ⇌ 2 N-acetyl-D-glucosamine | cytosol | 3.2.1.52 | SAG0064_RS115780 | -
N-Acetylglucosamine Kinase | N-acetyl-D-glucosamine + ATP → N-acetyl-D-glucosamine 6-phosphate(2-) + ADP + H+ | cytosol | 2.7.1.59 | - | -
N-Acetylglucosamine-6-Phosphate Deacetylase | N-acetyl-D-glucosamine 6-phosphate(2-) + H2O → Acetate + D-Glucosamine 6-phosphate | cytosol | 3.5.1.25 | SAG0064_RS117775 or nagA | -
Glucosamine-6-Phosphate Deaminase | D-Glucosamine 6-phosphate + H2O → D-Fructose 6-phosphate + Ammonium | cytosol | 3.5.99.6 | SAG0064_RS115325 or WP_001263956.1 | -
Glutamine-Fructose-6-Phosphate Transaminase | D-Fructose 6-phosphate + L-glutamine → D-Glucosamine 6-phosphate + L-glutamate | cytosol | 2.6.1.16 | 1154813.3.1374.peg | -
N-acetylmannosamine 6-phosphate epimerase | N-acetyl-D-mannosamine 6-phosphate(2-) ⇌ N-acetyl-D-glucosamine 6-phosphate(2-) | cytosol | 5.1.3.9 | SAG0064_RS117270 or WP_001120330.1 | -
UDPglucosamine 4-epimerase | UDP-glucosamine ⇌ UDP-galactosamine | cytosol | - | SAG0064_RS112855 | -
UDP-N-Acetylglucosamine Diphosphorylase | N-Acetyl-D-glucosamine 1-phosphate + H+ + UTP → Diphosphate + UDP-N-acetyl-alpha-D-glucosamine(2-) | cytosol | 2.7.7.23 | 1154813.3.482_5_4.peg | -
UDP-N-acetylglucosamine 2-epimerase | UDP-N-acetyl-alpha-D-glucosamine(2-) ⇌ UDP-N-acetyl-D-mannosamine | cytosol | 5.1.3.14 | SAG0064_RS117645 or WP_000717640.1 | -
beta-1,4-N-acetylmannosaminyltransferase | UDP-N-acetyl-D-mannosamine + Undecaprenyl diphospho N-acetyl-glucosamine ⇌ N-Acetyl-beta-D-mannosaminyl-1,4-N-acetyl-D- glucosaminyldiphosphoundecaprenol + H+ + UDP | cytosol | 2.4.1.187 | - | -
UDP-N-acetyl-D-glucosamine 2-epimerase (Hydrolysis) | H2O + UDP-N-acetyl-alpha-D-glucosamine(2-) ⇌ N-acetyl-D-mannosamine + H+ + UDP | cytosol | 3.2.1.183, 5.1.3.14, 5.1.3.7 | SAG0064_RS117645 or WP_000717640.1 | -
N-acetylneuraminate synthase | N-acetyl-D-mannosamine + H2O + Phosphoenolpyruvate → N-acetylneuraminate + phosphate | cytosol | 2.5.1.56, 4.1.3.19 | SAG0064_RS117640 or WP_000262516.1 | -
N-Acetylneuraminate lyase | N-acetylneuraminate → N-acetyl-D-mannosamine + Pyruvate | cytosol | 4.1.3.3 | (WP_000654092.1 or SAG0064_RS117300) or (SAG0064_RS117300 or WP_000654092.1) | -
N-Acetyl-D-Mannosamine Kinase | N-acetyl-D-mannosamine + ATP → N-acetyl-D-mannosamine 6-phosphate(2-) + ADP + H+ | cytosol | 2.7.1.60 | SAG0064_RS117305 | -
CMP Sialic Acid Synthase | N-acetylneuraminate + CTP → CMP-N-acetyl-beta-neuraminate(2-) + Diphosphate | cytosol | 2.7.7.43 | SAG0064_RS117655 | -
UDP-N-Acetylglucosamine 4-Epimerase | UDP-N-acetyl-alpha-D-glucosamine(2-) ⇌ UDP-N-acetyl-D-galactosamine(2-) | cytosol | 5.1.3.7 | SAG0064_RS112855 | -
UDP-N-acetylglucosamine 1-carboxyvinyltransferase (EC 2.5.1.7) | Phosphoenolpyruvate + UDP-N-acetyl-alpha-D-glucosamine(2-) ⇌ phosphate + UDP-N-acetyl-3-O-(1-carboxyvinyl)-D-glucosamine | cytosol | 2.5.1.7 | SAG0064_RS115125 or SAG0064_RS115010 or murA or WP_001226242.1 | -